Glyoxylate and dicarboxylate metabolism in Roseobacter litoralis (strain ATCC 49566 / DSM 6996 / JCM 21268 / NBRC 15278 / OCh 149)
Subsystem of Path2Models BMID000000141120, a genome-scale metabolic model of Roseobacter litoralis (strain ATCC 49566 / DSM 6996 / JCM 21268 / NBRC 15278 / OCh 149). It holds 42 reactions and 101 genes.
The model assigns no subsystems; reactions are grouped by the KEGG pathway of their KEGG reaction, so a group may be only a fragment of its pathway. Arrows are two-way because the pipeline did not curate directions.

1. isocitrate hydro-lyase (cis-aconitate-forming), EC 4.2.1.3
   H2O + cis-aconitate(3-) <-> isocitrate(3-)  (intracellular)
   Genes: RLO149_c020000
   KEGG R01900

2. citrate hydro-lyase (cis-aconitate-forming), EC 4.2.1.3, 4.2.1.4
   H2O + cis-aconitate(3-) <-> citrate  (intracellular)
   Genes: RLO149_c020000 or MetaCyc_GJEH_1986_MONOMER
   KEGG R01325

3. acetyl-CoA:oxaloacetate C-acetyltransferase (thioester-hydrolysing), EC 2.3.3.1, 2.3.3.3, 4.1.3.7
   H2O + acetyl-CoA(4-) + oxaloacetate <-> H(+) + CoA + citrate  (intracellular)
   Genes: RLO149_c024390 or MetaCyc_GJEH_2423_MONOMER
   KEGG R00351

4. Acetyl-CoA:acetyl-CoA C-acetyltransferase, EC 2.3.1.16, 2.3.1.9
   CoA + acetoacetyl-CoA(4-) <-> 2 acetyl-CoA(4-)  (intracellular)
   Genes: RLO149_c004660 or RLO149_c027520 or RLO149_c039150 or RLO149_c044530
   KEGG R00238

5. acetyl-CoA:glyoxylate C-acetyltransferase (thioester-hydrolysing, carboxymethyl-forming), EC 2.3.3.9, 4.1.3.2
   H2O + acetyl-CoA(4-) + glyoxylate <-> H(+) + CoA + (S)-malate  (intracellular)
   Genes: RLO149_c025420 or MetaCyc_GJEH_2526_MONOMER
   KEGG R00472

6. (S)-malate:NAD+ oxidoreductase, EC 1.1.1.299, 1.1.1.37, 1.1.1.38
   H(+) + NADH(2-) + oxaloacetate <-> NAD(+) + (S)-malate  (intracellular)
   Genes: RLO149_c030910 or MetaCyc_GJEH_3075_MONOMER
   KEGG R00342

7. (S)-Malate:CoA ligase (ADP-forming), EC 6.2.1.9
   CoA + ATP + (S)-malate <-> (S)-malyl-CoA + ADP + phosphate  (intracellular)
   Genes: RLO149_c036810 or RLO149_c036820 or MetaCyc_GJEH_3658_MONOMER or MetaCyc_GJEH_3659_MONOMER
   KEGG R01256

8. (3S)-3-carboxy-3-hydroxypropanoyl-CoA glyoxylate-lyase (acetyl-CoA-forming), EC 4.1.3.24
   acetyl-CoA(4-) + glyoxylate <-> (S)-malyl-CoA  (intracellular)
   Genes: RLO149_c036850 or RLO149_c002070 or MetaCyc_GJEH_207_MONOMER or MetaCyc_GJEH_3662_MONOMER
   KEGG R00473

9. D-Glycerate:NAD+ 2-oxidoreductase, EC 1.1.1.26, 1.1.1.29, 1.1.1.79, 1.1.1.81
   H(+) + NADH(2-) + 3-hydroxypyruvate <-> D-glycerate + NAD(+)  (intracellular)
   Genes: RLO149_c011250 or RLO149_c035760 or MetaCyc_GJEH_833_MONOMER
   KEGG R01388

10. D-Glycerate:NADP+ 2-oxidoreductase, EC 1.1.1.79, 1.1.1.81, 1.1.1.92
   H(+) + 3-hydroxypyruvate + NADPH <-> D-glycerate + NADP(+)  (intracellular)
   Genes: RLO149_c011250 or RLO149_c035760 or MetaCyc_GJEH_3556_MONOMER or MetaCyc_GJEH_1117_MONOMER
   KEGG R01392

11. (R)-Glycerate:NAD+ oxidoreductase, EC 1.1.1.-, 1.1.1.60
   H(+) + NADH(2-) + 2-hydroxy-3-oxopropanoate <-> D-glycerate + NAD(+)  (intracellular)
   Genes: MetaCyc_GJEH_1999_MONOMER or MetaCyc_GJEH_3832_MONOMER or MetaCyc_GJEH_3843_MONOMER
   KEGG R01745

12. (R)-Glycerate:NADP+ oxidoreductase, EC 1.1.1.60
   H(+) + 2-hydroxy-3-oxopropanoate + NADPH <-> D-glycerate + NADP(+)  (intracellular)
   Genes: MetaCyc_GJEH_1999_MONOMER or MetaCyc_GJEH_3832_MONOMER or MetaCyc_GJEH_3843_MONOMER
   KEGG R01747

13. glycolate:NADP+ oxidoreductase, EC 1.1.1.26, 1.1.1.79
   H(+) + NADPH + glyoxylate <-> glycolate + NADP(+)  (intracellular)
   Genes: RLO149_c035760 or RLO149_c000870 or RLO149_c000880 or RLO149_c000890 or MetaCyc_GJEH_3556_MONOMER
   KEGG R00465

14. Glycolate:oxygen 2-oxidoreductase, EC 1.1.3.-, 1.1.3.15
   hydrogen peroxide + glyoxylate <-> glycolate + dioxygen  (intracellular)
   Genes: RLO149_c000870 or RLO149_c000880 or RLO149_c000890 or RLO149_c035760
   KEGG R00475

15. 2-Phosphoglycolate phosphohydrolase, EC 3.1.3.18
   H2O + 2-phosphonatoglycolate(3-) <-> glycolate + phosphate  (intracellular)
   Genes: RLO149_c020260 or RLO149_c025200 or RLO149_c026730 or RLO149_c033390 or MetaCyc_GJEH_2657_MONOMER
   KEGG R01334

16. Glycolate:NAD+ oxidoreductase, EC 1.1.1.26, 1.1.1.29, 1.1.1.79
   H(+) + NADH(2-) + glyoxylate <-> glycolate + NAD(+)  (intracellular)
   Genes: RLO149_c000870 or RLO149_c000880 or RLO149_c000890 or RLO149_c035760 or MetaCyc_GJEH_3556_MONOMER or MetaCyc_GJEH_2682_MONOMER or MetaCyc_GJEH_2779_MONOMER or MetaCyc_GJEH_3657_MONOMER or MetaCyc_GJEH_3828_MONOMER
   KEGG R00717

17. glycolate:acceptor 2-oxidoreductase, EC 1.1.99.14
   AH2 + glyoxylate <-> glycolate + an oxidized electron acceptor  (intracellular)
   Genes: RLO149_c000870 or RLO149_c000880 or RLO149_c000890 or RLO149_c035760 or MetaCyc_GJEH_87_MONOMER or MetaCyc_GJEH_88_MONOMER or MetaCyc_GJEH_89_MONOMER
   KEGG R00476

18. methylsuccinyl-CoA:acceptor 2,3-oxidoreductase
   AH2 + mesaconyl-C1-CoA <-> methylsuccinyl-CoA + an oxidized electron acceptor  (intracellular)
   Genes: RLO149_c034140
   KEGG R09293

19. (2R)-ethylmalonyl-CoA CoA-carbonylmutase
   (S)-ethylmalonyl-CoA <-> methylsuccinyl-CoA  (intracellular)
   Genes: RLO149_c030730
   KEGG R09292

20. Formate:NAD+ oxidoreductase, EC 1.2.1.2
   formate + NAD(+) <-> NADH(2-) + CO(2)  (intracellular)
   Genes: RLO149_c015390 or RLO149_c015400 or RLO149_c015410 or RLO149_c038420 or MetaCyc_GJEH_1527_MONOMER or MetaCyc_GJEH_1528_MONOMER or MetaCyc_GJEH_3816_MONOMER
   KEGG R00519

21. ethylmalonyl-CoA:NADP+ oxidoreductase (decarboxylating), EC 1.3.1.85
   CO(2) + crotonoyl-CoA(4-) + NADPH <-> (2S)-ethylmalonyl-CoA + NADP(+)  (intracellular)
   Genes: RLO149_c030710
   KEGG R09291

22. (2S)-ethylmalonyl-CoA epimerase, EC 5.1.99.1
   (2S)-ethylmalonyl-CoA <-> (S)-ethylmalonyl-CoA  (intracellular)
   Genes: RLO149_c035990
   KEGG R09979

23. (R)-3-Hydroxybutanoyl-CoA:NADP+ oxidoreductase, EC 1.1.1.36
   H(+) + acetoacetyl-CoA(4-) + NADPH <-> (R)-3-hydroxybutanoyl-CoA(4-) + NADP(+)  (intracellular)
   Genes: RLO149_c027530
   KEGG R01977

24. (3R)-3-Hydroxybutanoyl-CoA hydro-lyase, EC 1.1.1.36, 4.2.1.55
   H2O + crotonoyl-CoA(4-) <-> (R)-3-hydroxybutanoyl-CoA(4-)  (intracellular)
   Genes: RLO149_c044580
   KEGG R03027

25. glycine synthase, EC 1.4.4.2, 1.8.1.4, 2.1.2.10
   glycine + (6S)-5,6,7,8-tetrahydrofolate + NAD(+) <-> NADH(2-) + CO(2) + NH4(+) + (6R)-5,10-methylenetetrahydrofolate  (intracellular)
   Genes: RLO149_c035580 or RLO149_c005760 or RLO149_c005880 or RLO149_c022350 or RLO149_c035590 or MetaCyc_GJEH_3537_MONOMER
   KEGG R01221

26. 5,10-Methylenetetrahydrofolate:glycine hydroxymethyltransferase, EC 2.1.2.1
   (6R)-5,10-methylenetetrahydrofolate + H2O + glycine <-> L-serine + (6S)-5,6,7,8-tetrahydrofolate  (intracellular)
   Genes: RLO149_c004470 or RLO149_c036790 or RLO149_c005760 or RLO149_c005880 or RLO149_c022350 or RLO149_c035590 or MetaCyc_GJEH_447_MONOMER or MetaCyc_GJEH_3656_MONOMER
   KEGG R00945

27. L-Serine:glyoxylate aminotransferase, EC 2.6.1.45
   L-serine + glyoxylate <-> glycine + 3-hydroxypyruvate  (intracellular)
   Genes: RLO149_c015440 or RLO149_c029700 or RLO149_c004470 or RLO149_c036790 or MetaCyc_GJEH_1532_MONOMER
   KEGG R00588

28. Glycine:2-oxoglutarate aminotransferase, EC 2.6.1.4, 2.6.1.44
   2-oxoglutarate + glycine <-> glyoxylate + L-glutamate  (intracellular)
   Genes: RLO149_c015440 or RLO149_c029700
   KEGG R00372

29. L-Glutamate:ammonia ligase (ADP-forming), EC 6.3.1.2
   H(+) + L-glutamine zwitterion + ADP + phosphate <-> NH4(+) + ATP + L-glutamate  (intracellular)
   Genes: RLO149_c005820 or RLO149_c009890 or RLO149_c009910 or RLO149_c013070 or RLO149_c019860 or RLO149_c032050 or RLO149_c018620 or MetaCyc_GJEH_1298_MONOMER or MetaCyc_GJEH_3189_MONOMER or MetaCyc_GJEH_582_MONOMER or MetaCyc_GJEH_1972_MONOMER
   KEGG R00253

30. N-Formyl-L-glutamate amidohydrolase, EC 3.5.1.68
   formate + L-glutamate <-> N-formyl-L-glutamate(2-) + H2O  (intracellular)
   Genes: MetaCyc_GJEH_1302_MONOMER or MetaCyc_GJEH_3187_MONOMER or MetaCyc_GJEH_3802_MONOMER or MetaCyc_GJEH_771_MONOMER
   KEGG R00525

31. L-glutamate:ferredoxin oxidoreductase (transaminating), EC 1.4.7.1
   2 H(+) + 2 reduced ferredoxin + 2-oxoglutarate + L-glutamine zwitterion <-> 2 oxidized ferredoxin + 2 L-glutamate  (intracellular)
   Genes: MetaCyc_GJEH_4469_MONOMER
   KEGG R00021

32. Formamide amidohydrolase, EC 3.5.1.49
   formamide + H2O <-> NH4(+) + formate  (intracellular)
   Genes: RLO149_c009550 or RLO149_c040080 or MetaCyc_GJEH_3192_MONOMER or MetaCyc_GJEH_952_MONOMER or MetaCyc_GJEH_3979_MONOMER
   KEGG R00524

33. 10-Formyltetrahydrofolate amidohydrolase, EC 3.5.1.10
   H2O + 10-formyltetrahydrofolate(2-) <-> H(+) + formate + (6S)-5,6,7,8-tetrahydrofolate  (intracellular)
   KEGG R00944

34. N,N-Dimethylformamide amidohydrolase, EC 3.5.1.56
   H2O + N,N-dimethylformamide <-> formate + dimethylaminium  (intracellular)
   Genes: MetaCyc_GJEH_2830_MONOMER
   KEGG R02509

35. 4-hydroxy-2-oxoglutarate glyoxylate-lyase (pyruvate-forming), EC 4.1.1.3, 4.1.2.14, 4.1.3.16
   pyruvate + glyoxylate <-> 4-hydroxy-2-oxoglutarate(2-)  (intracellular)
   Genes: RLO149_c015620
   KEGG R00470

36. L-erythro-3-Methylmalyl-CoA glyoxylate-lyase (propanoyl-CoA-forming), EC 4.1.3.24
   glyoxylate + propionyl-CoA(4-) <-> (2R,3S)-β-methylmalyl-CoA  (intracellular)
   Genes: RLO149_c002070 or RLO149_c036850
   KEGG R00934

37. R05076
   H2O + mesaconyl-C1-CoA <-> (2R,3S)-β-methylmalyl-CoA  (intracellular)
   Genes: RLO149_c030850 or MetaCyc_GJEH_3069_MONOMER
   KEGG R05076

38. hydroxypyruvate aldose-ketose-isomerase, EC 5.3.1.22
   3-hydroxypyruvate <-> 2-hydroxy-3-oxopropanoate  (intracellular)
   Genes: RLO149_c006580 or RLO149_c042460 or MetaCyc_GJEH_4216_MONOMER
   KEGG R01394

39. hydrogen-peroxide:hydrogen-peroxide oxidoreductase, EC 1.11.1.21, 1.11.1.6
   2 H2O + dioxygen <-> 2 hydrogen peroxide  (intracellular)
   Genes: MetaCyc_GJEH_1320_MONOMER
   KEGG R00009

40. (R)-Methylmalonyl-CoA CoA-carbonylmutase, EC 5.4.99.2
   succinyl-CoA(5-) <-> (R)-methylmalonyl-CoA(5-)  (intracellular)
   Genes: RLO149_c011820
   KEGG R00833

41. Methylmalonyl-CoA epimerase, EC 5.1.99.1
   (R)-methylmalonyl-CoA(5-) <-> (S)-methylmalonyl-CoA(5-)  (intracellular)
   Genes: RLO149_c035990
   KEGG R02765

42. Propanoyl-CoA:carbon-dioxide ligase (ADP-forming), EC 6.4.1.3
   H(+) + (S)-methylmalonyl-CoA(5-) + ADP + phosphate <-> ATP + bicarbonate + propionyl-CoA(4-)  (intracellular)
   Genes: RLO149_c011750 or RLO149_c011790
   KEGG R01859

Genes: RLO149_c020000, MetaCyc_GJEH_1986_MONOMER, RLO149_c024390, MetaCyc_GJEH_2423_MONOMER, RLO149_c030910, MetaCyc_GJEH_3075_MONOMER, RLO149_c004660, RLO149_c027520, RLO149_c039150, RLO149_c044530, RLO149_c005820, RLO149_c009890, RLO149_c009910, RLO149_c013070, RLO149_c019860, RLO149_c032050, RLO149_c018620, MetaCyc_GJEH_1298_MONOMER, MetaCyc_GJEH_3189_MONOMER, MetaCyc_GJEH_582_MONOMER, MetaCyc_GJEH_1972_MONOMER, RLO149_c015440, RLO149_c029700, RLO149_c004470, RLO149_c036790, MetaCyc_GJEH_1532_MONOMER, RLO149_c005760, RLO149_c005880, RLO149_c022350, RLO149_c035590, MetaCyc_GJEH_447_MONOMER, MetaCyc_GJEH_3656_MONOMER, RLO149_c011250, RLO149_c035760, MetaCyc_GJEH_833_MONOMER, MetaCyc_GJEH_3556_MONOMER, MetaCyc_GJEH_1117_MONOMER, RLO149_c011820, RLO149_c035990, RLO149_c011750, RLO149_c011790, RLO149_c025420, MetaCyc_GJEH_2526_MONOMER, RLO149_c006580, RLO149_c042460, MetaCyc_GJEH_4216_MONOMER, RLO149_c015620, RLO149_c009550, RLO149_c040080, MetaCyc_GJEH_3192_MONOMER, MetaCyc_GJEH_952_MONOMER, MetaCyc_GJEH_3979_MONOMER, RLO149_c000870, RLO149_c000880, RLO149_c000890, RLO149_c015390, RLO149_c015400, RLO149_c015410, RLO149_c038420, MetaCyc_GJEH_1527_MONOMER, MetaCyc_GJEH_1528_MONOMER, MetaCyc_GJEH_3816_MONOMER, RLO149_c036850, RLO149_c002070, MetaCyc_GJEH_207_MONOMER, MetaCyc_GJEH_3662_MONOMER, RLO149_c036810, RLO149_c036820, MetaCyc_GJEH_3658_MONOMER, MetaCyc_GJEH_3659_MONOMER, RLO149_c020260, RLO149_c025200, RLO149_c026730, RLO149_c033390, MetaCyc_GJEH_2657_MONOMER, RLO149_c027530, RLO149_c044580, RLO149_c030710, RLO149_c030730, RLO149_c034140, RLO149_c030850, MetaCyc_GJEH_3069_MONOMER, RLO149_c035580, MetaCyc_GJEH_3537_MONOMER, MetaCyc_GJEH_2682_MONOMER, MetaCyc_GJEH_2779_MONOMER, MetaCyc_GJEH_3657_MONOMER, MetaCyc_GJEH_3828_MONOMER, MetaCyc_GJEH_87_MONOMER, MetaCyc_GJEH_88_MONOMER, MetaCyc_GJEH_89_MONOMER, MetaCyc_GJEH_1302_MONOMER, MetaCyc_GJEH_3187_MONOMER, MetaCyc_GJEH_3802_MONOMER, MetaCyc_GJEH_771_MONOMER, MetaCyc_GJEH_4469_MONOMER, MetaCyc_GJEH_1320_MONOMER, MetaCyc_GJEH_2830_MONOMER, MetaCyc_GJEH_1999_MONOMER, MetaCyc_GJEH_3832_MONOMER, MetaCyc_GJEH_3843_MONOMER